iMiceBrain_APOE_annotated_FINAL (BaloniLab/iMiceBrain): Pyrimidine catabolism
Organism: Mus musculus
24 reactions and 24 genes.

reaction | equation | compartment | EC | gene rule | PMID
Dihydropyrimidinase (5,6-dihydrouracil) | H2O + 5,6-Dihydrouracil -> H+ + N-Carbamoyl-Beta-Alaninate | cytoplasm | 3.5.2.2 | Dpys or Dpysl3 or Dpysl2 | -
B-ureidopropionase | 2 H+ + H2O + N-Carbamoyl-Beta-Alaninate -> CO2 + Ammonium + Beta-Alanine | cytoplasm | 3.5.1.6 | Upb1 | -
5'-nucleotidase (CMP), lysosome | H2O + Cytidine 5'-Monophosphate -> Orthophosphate + Cytidine | lysosome | 3.1.3.5, 3.1.3.91 | Acp2 or Acp3 or Acp6 or Acp5 | -
Dihydrouracil dehydrogenase (NADP) | 5,6-Dihydrouracil + NADP+ <-> H+ + NADPH + Uracil | cytoplasm | 1.3.1.2 | Dpyd | -
Pyrimidine-nucleoside phosphorylase (uracil) | Orthophosphate + Uridine <-> Alpha-D-Ribose 1-Phosphate + Uracil | cytoplasm | 2.4.2.2, 2.4.2.3 | Upp1 or Upp2 | -
5'-nucleotidase (CMP) | H2O + Cytidine 5'-Monophosphate -> Orthophosphate + Cytidine | cytoplasm | 3.1.3.5, 3.1.3.91 | Nt5c3 or Nt5c2 or Nt5c1a or Nt5c or Nt5e or Nt5c1b | -
Cytidine deaminase | H+ + H2O + Cytidine -> Ammonium + Uridine | cytoplasm | 3.5.4.5 | Cda or Aicda | -
5'-nucleotidase (dTMP), lysosomal | H2O + Deoxythymidine-5'-Phosphate -> Orthophosphate + Thymidine | lysosome | 3.1.3.35, 3.1.3.5, 3.1.3.89 | Acp2 or Acp3 or Acp6 or Acp5 | -
5'-nucleotidase (dTMP) | H2O + Deoxythymidine-5'-Phosphate -> Orthophosphate + Thymidine | cytoplasm | 3.1.3.35, 3.1.3.5, 3.1.3.89 | Nt5c or Nt5c2 or Nt5c1a or Nt5c3 or Nt5e or Nt5c1b | -
5'-nucleotidase (UMP), lysosome | H2O + Uridine-5'-Monophosphate -> Orthophosphate + Uridine | lysosome | 3.1.3.5 | Acp2 or Acp3 or Acp6 or Acp5 | -
5'-nucleotidase (UMP) | H2O + Uridine-5'-Monophosphate -> Orthophosphate + Uridine | cytoplasm | 3.1.3.5 | Nt5c3 | -
D-3-Amino-isobutanoate:pyruvate aminotransferase, mitochondrial | Pyruvate + D-3-Amino-Isobutanoate <-> L-Alanine + 2-Methyl-3-Oxopropanoate | mitochondrion | 2.6.1.40 | Agxt2 | -
(R)-3-Amino-2-methylpropanoate:2-oxoglutarate aminotransferase EC:2.6.1.22 | 2-Oxoglutarate + D-3-Amino-Isobutanoate <-> L-Glutamate + 2-Methyl-3-Oxopropanoate | mitochondrion | - | Abat | -
5,6-Dihydrothymine:NAD+ oxidoreductase Pyrimidine metabolism EC:1.3.1.1 | H+ + NADH + Thymine -> NAD+ + 5,6-Dihydrothymine | mitochondrion | 1.3.1.1 | - | -
DUTP diphosphatase | H2O + Deoxyuridine-5'-Triphosphate -> H+ + Diphosphate + Deoxyuridine-5'-Monophosphate | cytoplasm | 3.6.1.-, 3.6.1.23, 3.6.1.9 | - | -
5'-nucleotidase (dUMP) | H2O + Deoxyuridine-5'-Monophosphate -> Orthophosphate + Deoxyuridine | cytoplasm | 3.1.3.5, 3.1.3.89 | Nt5c or Nt5c3 | -
DCMP deaminase | H+ + H2O + Deoxycytidylic Acid <-> Ammonium + Deoxyuridine-5'-Monophosphate | cytoplasm | 3.5.4.12 | Dctd | -
2-deoxy-D-ribose 1-phosphate phosphorylase | H2O + 2-Deoxy-D-Ribose 1-Phosphate -> Orthophosphate + 2-Deoxy-D-Ribose | cytoplasm | - | - | -
Dihydrouracil dehydrogenase (NAD) | 5,6-Dihydrouracil + NAD+ -> H+ + NADH + Uracil | cytoplasm | 1.3.1.1 | - | -
5'-nucleotidase (dCMP) | H2O + Deoxycytidylic Acid -> Orthophosphate + Deoxycytidine | cytoplasm | 3.1.3.5, 3.1.3.89 | Nt5c1b or Nt5c or Guca1a or Nt5c1a or Nt5c3 or Nt5e | -
Deoxycytidine kinase | ATP + Deoxycytidine -> H+ + ADP + Deoxycytidylic Acid | cytoplasm | 2.7.1.145, 2.7.1.213, 2.7.1.74 | Dck | -
Deoxycytidine deaminase | H+ + H2O + Deoxycytidine -> Ammonium + Deoxyuridine | cytoplasm | 3.5.4.5 | Cda or Aicda | -
Dihydrothymin dehydrogenase (NADP) | NADP+ + 5,6-Dihydrothymine <-> H+ + NADPH + Thymine | cytoplasm | 1.3.1.2 | Dpyd | -
5,6-Dihydrothymine:NAD+ oxidoreductase Pyrimidine metabolism EC:1.3.1.1 | H+ + NADH + Thymine -> NAD+ + 5,6-Dihydrothymine | cytoplasm | 1.3.1.1 | - | -